Fatty acid elongation in Lacticaseibacillus paracasei
Subsystem of Lactobacillus paracasei strain B2 (Tjmoutinho/Lactobacillus), a genome-scale metabolic model of Lacticaseibacillus paracasei. It holds 6 reactions and 2 genes.
The model file names no subsystems; reactions are grouped by the subsystem or pathway that their identifiers have in BiGG, VMH, KEGG or MetaCyc, so a group may be only a fragment of its pathway.

reaction | equation | compartment | EC | gene rule | PMID
Hexanoyl-CoA:acetyl-CoA C-acyltransferase | Acetyl-CoA + Hexanoyl-CoA <=> CoA + 3-Oxooctanoyl-CoA | cytosol | 2.3.1.16 | 1597_._135_._peg_._111 or 1597_._135_._peg_._2305 | -
Octanoyl-CoA:acetyl-CoA C-acyltransferase | Acetyl-CoA + Octanoyl-CoA <=> CoA + 3-Oxodecanoyl-CoA | cytosol | 2.3.1.16 | 1597_._135_._peg_._111 or 1597_._135_._peg_._2305 | -
myristoyl-CoA:acetylCoA C-myristoyltransferase | Acetyl-CoA + Myristoyl-CoA <=> CoA + 3-Oxopalmitoyl-CoA | cytosol | 2.3.1.155, 2.3.1.16 | 1597_._135_._peg_._111 or 1597_._135_._peg_._2305 | -
Decanoyl-CoA:acetyl-CoA C-acyltransferase | Acetyl-CoA + Decanoyl-CoA <=> CoA + 3-Oxododecanoyl-CoA | cytosol | 2.3.1.16 | 1597_._135_._peg_._111 or 1597_._135_._peg_._2305 | -
butanoyl-CoA:acetyl-CoA C-butanoyltransferase | Acetyl-CoA + Butyryl-CoA <=> CoA + 3-Oxohexanoyl-CoA | cytosol | 2.3.1.16, 2.3.1.9 | (1597_._135_._peg_._111 or 1597_._135_._peg_._2305) or 1597_._135_._peg_._111 | -
Lauroyl-CoA:acetyl-CoA C-acyltransferase | Acetyl-CoA + Lauroyl-CoA <=> CoA + 3-Oxotetradecanoyl-CoA | cytosol | 2.3.1.16 | 1597_._135_._peg_._111 or 1597_._135_._peg_._2305 | -